Cyanoamino acid metabolism - Brucella suis ZW043
KEGG pathway bsw00460
Organism: Brucella suis ZW043 (Prokaryotes > Bacteria > Alphaproteobacteria > Brucella)
Genes are placed on KEGG's reference pathway by orthology. The organism may not use every step.
Class: Metabolism > Metabolism of other amino acids

Reactions
L-Asparagine => L-Aspartate. L-Asparagine + H2O <=> L-Aspartate + Ammonia (R00485, EC 3.5.1.1). Catalysed by L-asparaginase: IY71_09605, IY71_09615.
Glycine <=> L-Serine. 5,10-Methylenetetrahydrofolate + Glycine + H2O <=> Tetrahydrofolate + L-Serine (R00945, EC 2.1.2.1). Catalysed by glycine hydroxymethyltransferase: glyA (IY71_03830).
